A KEGG organism pathway
Organism: Polaromonas sp. SP1 (Prokaryotes > Bacteria > Betaproteobacteria > Polaromonas)
Projected from a reference pathway through KEGG orthologs, so not all of it need apply to this organism.

## Reaction sequence 1 (genes listed for only part of it)
(1) Tetrahydrofolate <=> 5,10-Methylenetetrahydrofolate. 5,10-Methylenetetrahydrofolate + Glycine + H2O <=> Tetrahydrofolate + L-Serine (R00945, EC 2.1.2.1). Catalysed by glycine hydroxymethyltransferase: DT070_20115.
(2) 5,10-Methylenetetrahydrofolate <=> 5,10-Methenyltetrahydrofolate. 5,10-Methylenetetrahydrofolate + NADP+ <=> 5,10-Methenyltetrahydrofolate + NADPH (R01220, EC 1.5.1.5). Catalysed by methylenetetrahydrofolate dehydrogenase (NADP+) / methenyltetrahydrofolate cyclohydrolase: DT070_18480.
(3) 5,10-Methenyltetrahydrofolate <=> 10-Formyltetrahydrofolate. 5,10-Methenyltetrahydrofolate + H2O <=> 10-Formyltetrahydrofolate + H+ (R01655, EC 3.5.4.9). Catalysed by methylenetetrahydrofolate dehydrogenase (NADP+) / methenyltetrahydrofolate cyclohydrolase: DT070_18480.
(4) 10-Formyltetrahydrofolate <=> Tetrahydrofolate. Reaction R00943. No gene is listed for this step.

## Reaction sequence 2 (genes listed for only part of it)
(1) L-Methionine => S-Adenosyl-L-methionine. Orthophosphate + Diphosphate + S-Adenosyl-L-methionine <=> ATP + L-Methionine + H2O (R00177, EC 2.5.1.6). Catalysed by S-adenosylmethionine synthetase: DT070_10145.
(2) S-Adenosyl-L-methionine => S-Adenosyl-L-homocysteine. Reaction R04858. No gene is listed for this step.
(3) S-Adenosyl-L-homocysteine => L-Homocysteine. S-Adenosyl-L-homocysteine + H2O <=> Adenosine + L-Homocysteine (R00192, EC 3.13.2.1). Catalysed by adenosylhomocysteinase: DT070_09405.
(4) L-Serine + L-Homocysteine => L-Cystathionine. Reaction R01290. No gene is listed for this step.

## Further reactions
- Betaine aldehyde => Betaine. Betaine aldehyde + NAD+ + H2O <=> Betaine + NADH + 2 H+ (R02565, EC 1.2.1.8). Catalysed by betaine-aldehyde dehydrogenase: DT070_20390.
- Betaine aldehyde => Betaine. Betaine aldehyde + NADP+ + H2O <=> Betaine + NADPH + 2 H+ (R02566, EC 1.2.1.8). Catalysed by betaine-aldehyde dehydrogenase: DT070_20390.
- 5-Methyltetrahydrofolate <=> Tetrahydrofolate. 5-Methyltetrahydrofolate + L-Homocysteine <=> Tetrahydrofolate + L-Methionine (R00946, EC 2.1.1.13). Catalysed by 5-methyltetrahydrofolate--homocysteine methyltransferase: metH (DT070_06115), DT070_06125.
- Tetrahydrofolate <=> 5,10-Methylenetetrahydrofolate. [Protein]-S8-aminomethyldihydrolipoyllysine + Tetrahydrofolate <=> Dihydrolipoylprotein + 5,10-Methylenetetrahydrofolate + Ammonia (R04125, EC 2.1.2.10). Catalysed by glycine cleavage system T protein (aminomethyltransferase): DT070_20670.
- 5,10-Methylenetetrahydrofolate <=> Dihydrofolate. dUMP + 5,10-Methylenetetrahydrofolate <=> Dihydrofolate + dTMP (R02101, EC 2.1.1.45). Catalysed by thymidylate synthase: DT070_20915.
- Dihydrofolate <=> Tetrahydrofolate. Tetrahydrofolate + NAD+ <=> Dihydrofolate + NADH + H+ (R00936, EC 1.5.1.3). Catalysed by dihydrofolate reductase: DT070_20920.
- Dihydrofolate <=> Tetrahydrofolate. Tetrahydrofolate + NADP+ <=> Dihydrofolate + NADPH + H+ (R00939, EC 1.5.1.3). Catalysed by dihydrofolate reductase: DT070_20920.
- 5,10-Methylenetetrahydrofolate => 5-Methyltetrahydrofolate. 5-Methyltetrahydrofolate + NAD+ <=> 5,10-Methylenetetrahydrofolate + NADH + H+ (R07168, EC 1.5.1.54). Catalysed by methylenetetrahydrofolate reductase (NADH): metF (DT070_09415).
- 5,10-Methenyltetrahydrofolate => Folinic acid. Folinic acid <=> 5,10-Methenyltetrahydrofolate + H2O (R02300, EC 2.1.2.10). Catalysed by glycine cleavage system T protein (aminomethyltransferase): DT070_20670.
- Folinic acid => 5,10-Methenyltetrahydrofolate. ATP + Folinic acid + H+ <=> ADP + Orthophosphate + 5,10-Methenyltetrahydrofolate (R02301, EC 6.3.3.2). Catalysed by 5-formyltetrahydrofolate cyclo-ligase: DT070_09615.
- 5,10-Methenyltetrahydrofolate => Tetrahydrofolate. 5'-Phosphoribosylglycinamide + 5,10-Methenyltetrahydrofolate + H2O <=> 5'-Phosphoribosyl-N-formylglycinamide + Tetrahydrofolate (R04326, EC 2.1.2.2). Catalysed by phosphoribosylglycinamide formyltransferase 1: DT070_11475.
- 10-Formyltetrahydrofolate => Tetrahydrofolate. 10-Formyltetrahydrofolate + H2O <=> Formate + Tetrahydrofolate (R00944, EC 3.5.1.10). Catalysed by formyltetrahydrofolate deformylase: purU (DT070_04800).
- 10-Formyltetrahydrofolate <=> Tetrahydrofolate. 10-Formyltetrahydrofolate + 5'-Phosphoribosylglycinamide <=> Tetrahydrofolate + 5'-Phosphoribosyl-N-formylglycinamide (R04325, EC 2.1.2.2). Catalysed by phosphoribosylglycinamide formyltransferase 1: DT070_11475.
- 10-Formyltetrahydrofolate <=> Tetrahydrofolate. 10-Formyltetrahydrofolate + 1-(5'-Phosphoribosyl)-5-amino-4-imidazolecarboxamide <=> Tetrahydrofolate + 1-(5'-Phosphoribosyl)-5-formamido-4-imidazolecarboxamide (R04560, EC 2.1.2.3). Catalysed by phosphoribosylaminoimidazolecarboxamide formyltransferase / IMP cyclohydrolase: DT070_02600.
- Folate => Tetrahydrofolate. Tetrahydrofolate + 2 NAD+ <=> Folate + 2 NADH + 2 H+ (R00937, EC 1.5.1.3). Catalysed by dihydrofolate reductase: DT070_20920.
- Folate => Tetrahydrofolate. Tetrahydrofolate + 2 NADP+ <=> Folate + 2 NADPH + 2 H+ (R00940, EC 1.5.1.3). Catalysed by dihydrofolate reductase: DT070_20920.
- Folate <=> Dihydrofolate. Dihydrofolate + NAD+ <=> Folate + NADH + H+ (R02235, EC 1.5.1.3). Catalysed by dihydrofolate reductase: DT070_20920.
- Folate <=> Dihydrofolate. Dihydrofolate + NADP+ <=> Folate + NADPH + H+ (R02236, EC 1.5.1.3). Catalysed by dihydrofolate reductase: DT070_20920.

## Other genes on the map
- gcvP (DT070_20680): glycine dehydrogenase (aminomethyl-transferring) [K00281; EC 1.4.4.2]
- lpdA (DT070_18125): dihydrolipoyl dehydrogenase [K00382; EC 1.8.1.4]
- lpdA (DT070_18450): dihydrolipoyl dehydrogenase [K00382; EC 1.8.1.4]
- gcvH (DT070_20675): glycine cleavage system protein GcvH [K02437]

The pathway described above: One carbon pool by folate - Polaromonas sp. SP1
KEGG pathway pos00670
Class: Metabolism > Metabolism of cofactors and vitamins

## Modules complete in this genome
- Tetrahydrofolate biosynthesis, GTP => THF (M00126)
- Glycine cleavage system (M00621)
